Path2Models BMID000000141270: Streptomycin biosynthesis
Organism: Caulobacter crescentus (strain NA1000 / CB15N)
9 reactions and 24 genes.
The model assigns no subsystems; reactions are grouped by the KEGG pathway of their KEGG reaction, so a group may be only a fragment of its pathway. Arrows are two-way because the pipeline did not curate directions.

1. ATP:D-glucose 6-phosphotransferase, EC 2.7.1.1, 2.7.1.2
   H(+) + beta-D-glucose 6-phosphate(2-) + ADP ⇌ ATP + D-glucopyranose  (intracellular)
   Genes: glk or CCNA_03269

2. dTDP-6-deoxy-L-talose:NADP+ 4-oxidoreductase, EC 1.1.1.133, 1.1.1.134
   H(+) + dTDP-4-dehydro-6-deoxy-L-mannose(2-) + NADPH ⇌ NADP(+) + dTDP-6-deoxy-beta-L-mannose  (intracellular)
   Genes: CCNA_01198 or CCNA_03730 or MetaCyc_CCNA_01198_MONOMER or MetaCyc_CCNA_03730_MONOMER

3. dTDP-4-dehydro-6-deoxy-D-glucose 3,5-epimerase, EC 5.1.3.13
   dTDP-4-dehydro-6-deoxy-L-mannose(2-) ⇌ dTDP-4-dehydro-6-deoxy-alpha-D-glucose  (intracellular)
   Genes: CCNA_03748 or MetaCyc_CCNA_03748_MONOMER

4. dTDPglucose 4,6-hydro-lyase, EC 4.2.1.46
   H2O + dTDP-4-dehydro-6-deoxy-alpha-D-glucose ⇌ dTDP-alpha-D-glucose  (intracellular)
   Genes: CCNA_01204 or rfbB or MetaCyc_CCNA_01204_MONOMER or MetaCyc_CCNA_01439_MONOMER or MetaCyc_CCNA_03744_MONOMER

5. dTTP:alpha-D-glucose-1-phosphate thymidylyltransferase, EC 2.7.7.24, 2.7.7.33
   H(+) + diphosphate(3-) + dTDP-alpha-D-glucose ⇌ H(+) + dTTP(3-) + alpha-D-glucose 1-phosphate(2-)  (intracellular)
   Genes: CCNA_01199 or MetaCyc_CCNA_01199_MONOMER

6. alpha-D-Glucose 1-phosphate 1,6-phosphomutase, EC 5.4.2.2, 5.4.2.5
   beta-D-glucose 6-phosphate(2-) ⇌ alpha-D-glucose 1-phosphate(2-)  (intracellular)
   Genes: CCNA_00083 or CCNA_02347

7. myo-Inositol:NAD+ 2-oxidoreductase, EC 1.1.1.18
   H(+) + NADH(2-) + 2,4,6/3,5-pentahydroxycyclohexanone ⇌ myo-inositol + NAD(+)  (intracellular)
   Genes: idhA

8. 1D-myo-Inositol 3-phosphate phosphohydrolase, EC 3.1.3.25
   H2O + 1D-myo-inositol 3-phosphate(2-) ⇌ myo-inositol + phosphate  (intracellular)
   Genes: CCNA_00310 or CCNA_03378 or MetaCyc_CCNA_00310_MONOMER or MetaCyc_CCNA_02335_MONOMER or MetaCyc_CCNA_03378_MONOMER or MetaCyc_CCNA_03582_MONOMER

9. 1D-myo-inositol-3-phosphate lyase (isomerizing), EC 5.5.1.4
   beta-D-glucose 6-phosphate(2-) ⇌ 1D-myo-inositol 3-phosphate(2-)  (intracellular)